One subsystem of Path2Models BMID000000142408, a genome-scale metabolic model of Staphylococcus aureus (strain JKD6159): 23 reactions and 16 genes.
The model assigns no subsystems; reactions are grouped by the KEGG pathway of their KEGG reaction, so a group may be only a fragment of its pathway. Arrows are two-way because the pipeline did not curate directions.

1. dihydrofolate:NAD+ oxidoreductase, EC 1.5.1.3
   H(+) + NADH(2-) + folate ⇌ dihydrofolate(2-) + NAD(+)  (intracellular)
   Genes: SAA6159_01293

2. 5,6,7,8-tetrahydrofolate:NAD+ oxidoreductase, EC 1.5.1.3
   H(+) + NADH(2-) + dihydrofolate(2-) ⇌ (6S)-5,6,7,8-tetrahydrofolate + NAD(+)  (intracellular)
   Genes: SAA6159_01293

3. 5,6,7,8-tetrahydrofolate:NAD+ oxidoreductase, EC 1.5.1.3
   2 H(+) + 2 NADH(2-) + folate ⇌ (6S)-5,6,7,8-tetrahydrofolate + 2 NAD(+)  (intracellular)
   Genes: SAA6159_01293

4. 5,6,7,8-tetrahydrofolate:NADP+ oxidoreductase, EC 1.5.1.3
   H(+) + dihydrofolate(2-) + NADPH ⇌ NADP(+) + (6S)-5,6,7,8-tetrahydrofolate  (intracellular)
   Genes: SAA6159_01293

5. dihydrofolate:NADP+ oxidoreductase, EC 1.5.1.3
   H(+) + NADPH + folate ⇌ dihydrofolate(2-) + NADP(+)  (intracellular)
   Genes: SAA6159_01293

6. 7,8-dihydropteroate:L-glutamate ligase (ADP-forming), EC 6.3.2.12, 6.3.2.17
   H(+) + dihydrofolate(2-) + ADP + phosphate ⇌ ATP + L-glutamate + 7,8-dihydropteroate  (intracellular)
   Genes: SAA6159_01588

7. 2-amino-4-hydroxy-6-hydroxymethyl-7,8-dihydropteridine-diphosphate:4-aminobenzoate 2-amino-4-hydroxydihydropteridine-6-methenyltransferase, EC 2.5.1.15
   2-Amino-4-hydroxy-6-hydroxymethyl-7,8-dihydropteridine diphosphate + 4-aminobenzoate ⇌ diphosphate(3-) + 7,8-dihydropteroate  (intracellular)
   Genes: SAA6159_00465

8. 2-amino-4-hydroxy-6-hydroxymethyl-7,8-dihydropteridine:4-aminobenzoate 2-amino-4-hydroxydihydropteridine-6-methenyltransferase, EC 2.5.1.15
   H2O + 7,8-dihydropteroate ⇌ 4-aminobenzoate + 2-amino-6-(hydroxymethyl)-7,8-dihydropteridin-4-ol  (intracellular)
   Genes: SAA6159_00465

9. ATP:2-amino-4-hydroxy-6-hydroxymethyl-7,8-dihydropteridine 6'-pyrophosphotransferase, EC 2.7.6.3
   H(+) + 2-Amino-4-hydroxy-6-hydroxymethyl-7,8-dihydropteridine diphosphate + AMP ⇌ ATP + 2-amino-6-(hydroxymethyl)-7,8-dihydropteridin-4-ol  (intracellular)
   Genes: SAA6159_00467

10. 2-amino-4-hydroxy-6-(D-erythro-1,2,3-trihydroxypropyl)-7,8-dihydropteridine glycolaldehyde-lyase, EC 4.1.2.25
   7,8-dihydroneopterin ⇌ glycolaldehyde + 2-amino-6-(hydroxymethyl)-7,8-dihydropteridin-4-ol  (intracellular)
   Genes: SAA6159_00466

11. 4-amino-4-deoxychorismate pyruvate-lyase, EC 4.1.3.38
   H(+) + pyruvate + 4-aminobenzoate ⇌ 4-amino-4-deoxychorismate(1-)  (intracellular)
   Genes: SAA6159_00670

12. chorismate:L-glutamine aminotransferase, EC 2.6.1.85
   chorismate(2-) + L-glutamine zwitterion ⇌ 4-amino-4-deoxychorismate(1-) + L-glutamate  (intracellular)
   Genes: SAA6159_00669

13. Tetrahydrofolyl-[Glu](n):L-glutamate gamma-ligase (ADP-forming), EC 6.3.2.17
   Tetrahydrofolyl-[Glu](n) + ATP + L-glutamate ⇌ Tetrahydrofolyl-[Glu](n) + ADP + phosphate  (intracellular)
   Genes: SAA6159_01588

14. Tetrahydrofolate:L-glutamate gamma-ligase (ADP-forming), EC 6.3.2.17
   ATP + (6S)-5,6,7,8-tetrahydrofolate + L-glutamate ⇌ a tetrahydrofolate-glutamate + ADP + phosphate  (intracellular)
   Genes: SAA6159_01588

15. GTP 8,9-lyase (cyclic pyranopterin monophosphate-forming), EC 4.1.99.18
   H2O + GTP ⇌ diphosphate(3-) + cyclic pyranopterin monophosphate hydrate  (intracellular)
   Genes: SAA6159_02173 or SAA6159_02179

16. R09395
   cyclic pyranopterin monophosphate hydrate + 2 a sulfur acceptor ⇌ Molybdopterin  (intracellular)
   Genes: SAA6159_02175 or SAA6159_02176

17. 5,6,7,8-tetrahydrofolate:NADP+ oxidoreductase, EC 1.5.1.3
   2 H(+) + 2 NADPH + folate ⇌ 2 NADP(+) + (6S)-5,6,7,8-tetrahydrofolate  (intracellular)
   Genes: SAA6159_01293

18. 7-aminomethyl-7-carbaguanine:NADP+ oxidoreductase, EC 1.7.1.13
   3 H(+) + 7-cyano-7-deazaguanine + 2 NADPH ⇌ 7-ammoniomethyl-7-deazaguanine + 2 NADP(+)  (intracellular)
   Genes: SAA6159_00683

19. 7-carboxy-7-carbaguanine:ammonia ligase (ADP-forming), EC 6.3.4.20
   H(+) + H2O + 7-cyano-7-deazaguanine + ADP + phosphate ⇌ NH4(+) + ATP + 7-carboxy-7-deazaguanine  (intracellular)
   Genes: SAA6159_00667

20. 6-carboxy-5,6,7,8-tetrahydropterin ammonia-lyase, EC 4.3.99.3
   H(+) + 6-carboxy-5,6,7,8-tetrahydropterin ⇌ NH4(+) + 7-carboxy-7-deazaguanine  (intracellular)
   Genes: SAA6159_00665

21. 2-Amino-4-hydroxy-6-(erythro-1,2,3-trihydroxypropyl) dihydropteridine triphosphate phosphohydrolase (alkaline optimum), EC 3.1.3.1
   3 H2O + 7,8-dihydroneopterin 3'-triphosphate(4-) ⇌ 2 H(+) + 3 phosphate + 7,8-dihydroneopterin  (intracellular)
   Genes: SAA6159_02523

22. 2-amino-4-hydroxy-6-(erythro-1,2,3-trihydroxypropyl) dihydropteridine triphosphate lyase, EC 4.2.3.12
   H(+) + triphosphate(4-) + 6-pyruvoyl-5,6,7,8-tetrahydropterin ⇌ H(+) + 7,8-dihydroneopterin 3'-triphosphate(4-)  (intracellular)
   Genes: SAA6159_00666

23. 7,8-dihydroneopterin 3'-triphosphate acetaldehyde-lyase (6-carboxy-5,6,7,8-tetrahydropterin and triphosphate-forming), EC 4.1.2.50
   H(+) + H2O + 7,8-dihydroneopterin 3'-triphosphate(4-) ⇌ 2 H(+) + 6-carboxy-5,6,7,8-tetrahydropterin + triphosphate(4-) + acetaldehyde  (intracellular)
   Genes: SAA6159_00666

Genes: SAA6159_01293, SAA6159_00669, SAA6159_00670, SAA6159_01588, SAA6159_00465, SAA6159_00467, SAA6159_00466, SAA6159_02523, SAA6159_00666, SAA6159_02173, SAA6159_02179, SAA6159_02175, SAA6159_02176, SAA6159_00665, SAA6159_00667, SAA6159_00683

Subsystem: Folate biosynthesis